One subsystem of EMBL GEMs Ruminococcus champanellensis 18P13 JCM 17042 type strain 18P13, a genome-scale metabolic model of Ruminococcus champanellensis 18P13 JCM 17042 type strain 18P13: 113 reactions and 41 genes.
The model file names no subsystems; reactions are grouped by the subsystem or pathway that their identifiers have in BiGG, VMH, KEGG or MetaCyc, so a group may be only a fragment of its pathway.

1. 3-oxoacyl-[acyl-carrier-protein] reductase (n-C4:0), EC 1.1.1.100
   Acetoacetyl-ACP + H+ + Nicotinamide adenine dinucleotide phosphate - reduced ⇌ (3R)-3-Hydroxyacyl-[acyl-carrier protein] + Nicotinamide adenine dinucleotide phosphate  (cytosol)
   Genes: RUM_RS00980 or fabG or WP_041326554.1

2. 3-hydroxyacyl-[acyl-carrier-protein] dehydratase (n-C4:0), EC 4.2.1.58
   (3R)-3-Hydroxyacyl-[acyl-carrier protein] → But-2-enoyl-[acyl-carrier protein] + H2O  (cytosol)

3. Enoyl-[acyl-carrier-protein] reductase (NADH) (n-C4:0), EC 2.3.1.-
   But-2-enoyl-[acyl-carrier protein] + H+ + Nicotinamide adenine dinucleotide - reduced → Butyryl-ACP (n-C4:0ACP) + Nicotinamide adenine dinucleotide  (cytosol)
   Genes: fabK

4. 3-oxoacyl-[acyl-carrier-protein] synthase (n-C6:0), EC 2.3.1.86
   Butyryl-ACP (n-C4:0ACP) + H+ + Malonyl-[acyl-carrier protein] → 3-Oxohexanoyl-[acyl-carrier protein] + Acyl carrier protein + CO2  (cytosol)
   Genes: fabF or RUM_RS11475 or WP_081459923.1

5. 3-oxoacyl-[acyl-carrier-protein] reductase (n-C6:0), EC 2.3.1.86
   3-Oxohexanoyl-[acyl-carrier protein] + H+ + Nicotinamide adenine dinucleotide phosphate - reduced ⇌ (R)-3-Hydroxyhexanoyl-[acyl-carrier protein] + Nicotinamide adenine dinucleotide phosphate  (cytosol)
   Genes: RUM_RS00980 or fabG or WP_041326554.1

6. 3-hydroxyacyl-[acyl-carrier-protein] dehydratase (n-C6:0), EC 4.2.1.59
   (R)-3-Hydroxyhexanoyl-[acyl-carrier protein] → H2O + Trans-Hex-2-enoyl-[acyl-carrier protein]  (cytosol)

7. Enoyl-[acyl-carrier-protein] reductase (NADH) (n-C6:0), EC 2.3.1.-
   H+ + Nicotinamide adenine dinucleotide - reduced + Trans-Hex-2-enoyl-[acyl-carrier protein] → Hexanoyl-ACP (n-C6:0ACP) + Nicotinamide adenine dinucleotide  (cytosol)
   Genes: fabK

8. 3-oxoacyl-[acyl-carrier-protein] synthase (n-C8:0), EC 2.3.1.86
   H+ + Hexanoyl-ACP (n-C6:0ACP) + Malonyl-[acyl-carrier protein] → 3-Oxooctanoyl-[acyl-carrier protein] + Acyl carrier protein + CO2  (cytosol)
   Genes: fabF or RUM_RS11475 or WP_081459923.1

9. 3-oxoacyl-[acyl-carrier-protein] reductase (n-C8:0), EC 2.3.1.86
   3-Oxooctanoyl-[acyl-carrier protein] + H+ + Nicotinamide adenine dinucleotide phosphate - reduced ⇌ (R)-3-Hydroxyoctanoyl-[acyl-carrier protein] + Nicotinamide adenine dinucleotide phosphate  (cytosol)
   Genes: RUM_RS00980 or fabG or WP_041326554.1

10. 3-hydroxyacyl-[acyl-carrier-protein] dehydratase (n-C8:0), EC 4.2.1.59
   (R)-3-Hydroxyoctanoyl-[acyl-carrier protein] → H2O + Trans-Oct-2-enoyl-[acyl-carrier protein]  (cytosol)

11. Enoyl-[acyl-carrier-protein] reductase (NADH) (n-C8:0), EC 2.3.1.-
   H+ + Nicotinamide adenine dinucleotide - reduced + Trans-Oct-2-enoyl-[acyl-carrier protein] → Nicotinamide adenine dinucleotide + Octanoyl-ACP (n-C8:0ACP)  (cytosol)
   Genes: fabK

12. 3-oxoacyl-[acyl-carrier-protein] synthase (n-C10:0), EC 2.3.1.86
   H+ + Malonyl-[acyl-carrier protein] + Octanoyl-ACP (n-C8:0ACP) → 3-Oxodecanoyl-[acyl-carrier protein] + Acyl carrier protein + CO2  (cytosol)
   Genes: fabF or RUM_RS11475 or WP_081459923.1

13. 3-oxoacyl-[acyl-carrier-protein] reductase (n-C10:0), EC 2.3.1.86
   3-Oxodecanoyl-[acyl-carrier protein] + H+ + Nicotinamide adenine dinucleotide phosphate - reduced ⇌ (R)-3-Hydroxydecanoyl-[acyl-carrier protein] + Nicotinamide adenine dinucleotide phosphate  (cytosol)
   Genes: RUM_RS00980 or fabG or WP_041326554.1

14. 3-hydroxyacyl-[acyl-carrier-protein] dehydratase (n-C10:0), EC 4.2.1.59
   (R)-3-Hydroxydecanoyl-[acyl-carrier protein] → H2O + Trans-Dec-2-enoyl-[acyl-carrier protein]  (cytosol)

15. Enoyl-[acyl-carrier-protein] reductase (NADH) (n-C10:0), EC 2.3.1.-
   H+ + Nicotinamide adenine dinucleotide - reduced + Trans-Dec-2-enoyl-[acyl-carrier protein] → Decanoyl-ACP (n-C10:0ACP) + Nicotinamide adenine dinucleotide  (cytosol)
   Genes: fabK

16. 3-oxoacyl-[acyl-carrier-protein] synthase (n-C12:0), EC 2.3.1.86
   Decanoyl-ACP (n-C10:0ACP) + H+ + Malonyl-[acyl-carrier protein] → 3-Oxododecanoyl-[acyl-carrier protein] + Acyl carrier protein + CO2  (cytosol)
   Genes: fabF or RUM_RS11475 or WP_081459923.1

17. 3-oxoacyl-[acyl-carrier-protein] reductase (n-C12:0), EC 2.3.1.86
   3-Oxododecanoyl-[acyl-carrier protein] + H+ + Nicotinamide adenine dinucleotide phosphate - reduced ⇌ (R)-3-Hydroxydodecanoyl-[acyl-carrier protein] + Nicotinamide adenine dinucleotide phosphate  (cytosol)
   Genes: RUM_RS00980 or fabG or WP_041326554.1

18. 3-hydroxyacyl-[acyl-carrier-protein] dehydratase (n-C12:0), EC 4.2.1.59
   (R)-3-Hydroxydodecanoyl-[acyl-carrier protein] → H2O + Trans-Dodec-2-enoyl-[acyl-carrier protein]  (cytosol)

19. Enoyl-[acyl-carrier-protein] reductase (NADH) (n-C12:0), EC 2.3.1.-
   H+ + Nicotinamide adenine dinucleotide - reduced + Trans-Dodec-2-enoyl-[acyl-carrier protein] → Dodecanoyl-ACP (n-C12:0ACP) + Nicotinamide adenine dinucleotide  (cytosol)
   Genes: fabK

20. 3-oxoacyl-[acyl-carrier-protein] synthase (n-C14:0), EC 2.3.1.86
   Dodecanoyl-ACP (n-C12:0ACP) + H+ + Malonyl-[acyl-carrier protein] → 3-Oxotetradecanoyl-[acyl-carrier protein] + Acyl carrier protein + CO2  (cytosol)
   Genes: fabF or RUM_RS11475 or WP_081459923.1

21. 3-oxoacyl-[acyl-carrier-protein] reductase (n-C14:0), EC 2.3.1.86
   3-Oxotetradecanoyl-[acyl-carrier protein] + H+ + Nicotinamide adenine dinucleotide phosphate - reduced ⇌ (R)-3-Hydroxytetradecanoyl-[acyl-carrier protein] + Nicotinamide adenine dinucleotide phosphate  (cytosol)
   Genes: RUM_RS00980 or fabG or WP_041326554.1

22. 3-hydroxyacyl-[acyl-carrier-protein] dehydratase (n-C14:0), EC 4.2.1.59
   (R)-3-Hydroxytetradecanoyl-[acyl-carrier protein] → H2O + Trans-Tetradec-2-enoyl-[acyl-carrier protein]  (cytosol)

23. Enoyl-[acyl-carrier-protein] reductase (NADH) (n-C14:0), EC 2.3.1.-
   H+ + Nicotinamide adenine dinucleotide - reduced + Trans-Tetradec-2-enoyl-[acyl-carrier protein] → Myristoyl-ACP (n-C14:0ACP) + Nicotinamide adenine dinucleotide  (cytosol)
   Genes: fabK

24. 3-oxoacyl-[acyl-carrier-protein] synthase (n-C16:0), EC 2.3.1.86
   H+ + Malonyl-[acyl-carrier protein] + Myristoyl-ACP (n-C14:0ACP) → 3-Oxohexadecanoyl-[acyl-carrier protein] + Acyl carrier protein + CO2  (cytosol)
   Genes: fabF or RUM_RS11475 or WP_081459923.1

25. 3-oxoacyl-[acyl-carrier-protein] reductase (n-C16:0), EC 2.3.1.86
   3-Oxohexadecanoyl-[acyl-carrier protein] + H+ + Nicotinamide adenine dinucleotide phosphate - reduced ⇌ R-3-hydroxypalmitoyl-[acyl-carrier protein] + Nicotinamide adenine dinucleotide phosphate  (cytosol)
   Genes: RUM_RS00980 or fabG or WP_041326554.1

26. 3-hydroxyacyl-[acyl-carrier-protein] dehydratase (n-C16:0), EC 4.2.1.59
   R-3-hydroxypalmitoyl-[acyl-carrier protein] → H2O + Trans-Hexadec-2-enoyl-[acyl-carrier protein]  (cytosol)

27. Enoyl-[acyl-carrier-protein] reductase (NADH) (n-C16:0), EC 1.3.1.9
   H+ + Nicotinamide adenine dinucleotide - reduced + Trans-Hexadec-2-enoyl-[acyl-carrier protein] → Nicotinamide adenine dinucleotide + Palmitoyl-ACP (n-C16:0ACP)  (cytosol)
   Genes: fabK

28. 3-oxoacyl-[acyl-carrier-protein] synthase (n-C18:0), EC 2.3.1.41
   H+ + Malonyl-[acyl-carrier protein] + Palmitoyl-ACP (n-C16:0ACP) → 3-Oxooctadecanoyl-[acyl-carrier protein] + Acyl carrier protein + CO2  (cytosol)
   Genes: fabF or RUM_RS11475

29. 3-oxoacyl-[acyl-carrier-protein] reductase (n-C18:0), EC 1.1.1.100
   3-Oxooctadecanoyl-[acyl-carrier protein] + H+ + Nicotinamide adenine dinucleotide phosphate - reduced ⇌ (R)-3-Hydroxyoctadecanoyl-[acyl-carrier protein] + Nicotinamide adenine dinucleotide phosphate  (cytosol)
   Genes: RUM_RS00980 or fabG or WP_041326554.1

30. 3-hydroxyacyl-[acyl-carrier-protein] dehydratase (n-C18:0), EC 4.2.1.61
   (R)-3-Hydroxyoctadecanoyl-[acyl-carrier protein] → H2O + Trans-octadec-2-enoyl-[acyl-carrier protein]  (cytosol)

31. Enoyl-[acyl-carrier-protein] reductase (NADH) (n-C18:0), EC 1.3.1.9
   H+ + Nicotinamide adenine dinucleotide - reduced + Trans-octadec-2-enoyl-[acyl-carrier protein] → Nicotinamide adenine dinucleotide + Octadecanoyl-ACP (n-C18:0ACP)  (cytosol)
   Genes: fabK

32. Acyl-[acyl-carrier-protein] synthetase (n-C14:0), EC 6.2.1.20
   Acyl carrier protein + ATP + Tetradecanoate (n-C14:0) → AMP + Myristoyl-ACP (n-C14:0ACP) + Diphosphate  (cytosol)
   Genes: RUM_RS00400

33. Acyl-[acyl-carrier-protein] synthetase  (n-C14:1), EC 6.2.1.20
   Acyl carrier protein + ATP + Tetradecenoate (n-C14:1) → AMP + Diphosphate + Cis-tetradec-7-enoyl-[acyl-carrier protein] (n-C14:1)  (cytosol)
   Genes: RUM_RS00400

34. 3-oxoacyl-[acyl-carrier-protein] synthase (n-C16:1), EC 2.3.1.41
   H+ + Malonyl-[acyl-carrier protein] + Cis-tetradec-7-enoyl-[acyl-carrier protein] (n-C14:1) → 3-oxo-cis-palm-9-eoyl-[acyl-carrier protein] + Acyl carrier protein + CO2  (cytosol)
   Genes: fabF or RUM_RS11475

35. 3-oxoacyl-[acyl-carrier-protein] reductase (n-C16:1), EC 1.1.1.100
   3-oxo-cis-palm-9-eoyl-[acyl-carrier protein] + H+ + Nicotinamide adenine dinucleotide phosphate - reduced → (R)-3-hydroxy-cis-palm-9-eoyl-[acyl-carrier protein] + Nicotinamide adenine dinucleotide phosphate  (cytosol)
   Genes: RUM_RS00980 or fabG or WP_041326554.1

36. 3-hydroxyacyl-[acyl-carrier-protein] dehydratase (n-C16:1), EC 4.2.1.61
   (R)-3-hydroxy-cis-palm-9-eoyl-[acyl-carrier protein] → H2O + Trans-3-cis-9-palmitoleoyl-[acyl-carrier protein]  (cytosol)

37. Enoyl-[acyl-carrier-protein] reductase (NADH) (n-C16:1), EC 1.3.1.9
   H+ + Nicotinamide adenine dinucleotide - reduced + Trans-3-cis-9-palmitoleoyl-[acyl-carrier protein] → Cis-hexadec-9-enoyl-[acyl-carrier protein] (n-C16:1) + Nicotinamide adenine dinucleotide  (cytosol)
   Genes: fabK

38. 3-oxoacyl-[acyl-carrier-protein] synthase (n-C18:1), EC 2.3.1.179
   H+ + Cis-hexadec-9-enoyl-[acyl-carrier protein] (n-C16:1) + Malonyl-[acyl-carrier protein] → 3-oxo-cis-vacc-11-enoyl-[acyl-carrier protein] + Acyl carrier protein + CO2  (cytosol)
   Genes: fabF or RUM_RS11475

39. 3-oxoacyl-[acyl-carrier-protein] reductase (n-C18:1), EC 1.1.1.100
   3-oxo-cis-vacc-11-enoyl-[acyl-carrier protein] + H+ + Nicotinamide adenine dinucleotide phosphate - reduced → (R)-3-hydroxy-cis-vacc-11-enoyl-[acyl-carrier protein] + Nicotinamide adenine dinucleotide phosphate  (cytosol)
   Genes: RUM_RS00980 or fabG or WP_041326554.1

40. 3-hydroxyacyl-[acyl-carrier-protein] dehydratase (n-C18:1), EC 4.2.1.61
   (R)-3-hydroxy-cis-vacc-11-enoyl-[acyl-carrier protein] → H2O + Trans-3-cis-11-vacceoyl-[acyl-carrier protein]  (cytosol)

41. Enoyl-[acyl-carrier-protein] reductase (NADH) (n-C18:1), EC 1.3.1.9
   H+ + Nicotinamide adenine dinucleotide - reduced + Trans-3-cis-11-vacceoyl-[acyl-carrier protein] → Nicotinamide adenine dinucleotide + Cis-octadec-11-enoyl-[acyl-carrier protein] (n-C18:1)  (cytosol)
   Genes: fabK

42. Acyl-[acyl-carrier-protein] synthetase  (n-C16:0), EC 6.2.1.20
   Acyl carrier protein + ATP + Hexadecanoate (n-C16:0) → AMP + Palmitoyl-ACP (n-C16:0ACP) + Diphosphate  (cytosol)
   Genes: RUM_RS00400

43. Acyl-[acyl-carrier-protein] synthetase  (n-C16:1)
   Acyl carrier protein + ATP + Hexadecenoate (n-C16:1) → AMP + Cis-hexadec-9-enoyl-[acyl-carrier protein] (n-C16:1) + Diphosphate  (cytosol)
   Genes: RUM_RS00400

44. Acyl-[acyl-carrier-protein] synthetase  (n-C18:1)
   Acyl carrier protein + ATP + Octadecenoate (n-C18:1) → AMP + Cis-octadec-11-enoyl-[acyl-carrier protein] (n-C18:1) + Diphosphate  (cytosol)
   Genes: RUM_RS00400

45. Acyl-[acyl-carrier-protein] synthetase  (n-C18:0), EC 6.2.1.20
   Acyl carrier protein + ATP + Octadecanoate (n-C18:0) → AMP + Octadecanoyl-ACP (n-C18:0ACP) + Diphosphate  (cytosol)
   Genes: RUM_RS00400

46. Acyl-[acyl-carrier-protein] synthetase  (n-C12:0), EC 6.2.1.
   Acyl carrier protein + ATP + Dodecanoate (n-C12:0) → AMP + Dodecanoyl-ACP (n-C12:0ACP) + Diphosphate  (cytosol)
   Genes: RUM_RS00400

47. Acyl-[acyl-carrier-protein] synthetase  (n-C10:0), EC 6.2.1.20
   Acyl carrier protein + ATP + Decanoate (n-C10:0) → AMP + Decanoyl-ACP (n-C10:0ACP) + Diphosphate  (cytosol)
   Genes: RUM_RS00400

48. Acyl-[acyl-carrier-protein] synthetase  (n-C8:0), EC 6.2.1.
   Acyl carrier protein + ATP + Octanoate (n-C8:0) → AMP + Octanoyl-ACP (n-C8:0ACP) + Diphosphate  (cytosol)
   Genes: RUM_RS00400

49. Trans-2-decenoyl-ACP isomerase
   Trans-Dec-2-enoyl-[acyl-carrier protein] ⇌ Cis-dec-3-enoyl-[acyl-carrier protein] (n-C10:1)  (cytosol)

50. 3-oxoacyl-[acyl-carrier-protein] synthase (n-C12:1), EC 2.3.1.41
   Cis-dec-3-enoyl-[acyl-carrier protein] (n-C10:1) + H+ + Malonyl-[acyl-carrier protein] → 3-oxo-cis-dodec-5-enoyl-[acyl-carrier protein] + Acyl carrier protein + CO2  (cytosol)
   Genes: fabF or RUM_RS11475

51. 3-oxoacyl-[acyl-carrier-protein] reductase (n-C12:1), EC 1.1.1.100
   3-oxo-cis-dodec-5-enoyl-[acyl-carrier protein] + H+ + Nicotinamide adenine dinucleotide phosphate - reduced → (R)-3-hydroxy-cis-dodec-5-enoyl-[acyl-carrier protein] + Nicotinamide adenine dinucleotide phosphate  (cytosol)
   Genes: RUM_RS00980 or fabG or WP_041326554.1

52. 3-hydroxyacyl-[acyl-carrier-protein] dehydratase (n-C12:1), EC 4.2.1.61
   (R)-3-hydroxy-cis-dodec-5-enoyl-[acyl-carrier protein] → H2O + Trans-3-cis-5-dodecenoyl-[acyl-carrier protein]  (cytosol)

53. Enoyl-[acyl-carrier-protein] reductase (NADH) (n-C12:1), EC 1.3.1.9
   H+ + Nicotinamide adenine dinucleotide - reduced + Trans-3-cis-5-dodecenoyl-[acyl-carrier protein] → Cis-dodec-5-enoyl-[acyl-carrier protein] (n-C12:1) + Nicotinamide adenine dinucleotide  (cytosol)
   Genes: fabK

54. 3-oxoacyl-[acyl-carrier-protein] synthase (n-C14:1), EC 2.3.1.41
   Cis-dodec-5-enoyl-[acyl-carrier protein] (n-C12:1) + H+ + Malonyl-[acyl-carrier protein] → 3-oxo-cis-myristol-7-eoyl-[acyl-carrier protein] + Acyl carrier protein + CO2  (cytosol)
   Genes: fabF or RUM_RS11475

55. 3-oxoacyl-[acyl-carrier-protein] reductase (n-C14:1), EC 1.1.1.100
   3-oxo-cis-myristol-7-eoyl-[acyl-carrier protein] + H+ + Nicotinamide adenine dinucleotide phosphate - reduced → (R)-3-hydroxy-cis-myristol-7-eoyl-[acyl-carrier protein] + Nicotinamide adenine dinucleotide phosphate  (cytosol)
   Genes: RUM_RS00980 or fabG or WP_041326554.1

56. 3-hydroxyacyl-[acyl-carrier-protein] dehydratase (n-C14:1), EC 4.2.1.61
   (R)-3-hydroxy-cis-myristol-7-eoyl-[acyl-carrier protein] → H2O + Trans-3-cis-7-myristoleoyl-[acyl-carrier protein]  (cytosol)

57. Enoyl-[acyl-carrier-protein] reductase (NADH) (n-C14:1), EC 1.3.1.9
   H+ + Nicotinamide adenine dinucleotide - reduced + Trans-3-cis-7-myristoleoyl-[acyl-carrier protein] → Nicotinamide adenine dinucleotide + Cis-tetradec-7-enoyl-[acyl-carrier protein] (n-C14:1)  (cytosol)
   Genes: fabK

58. D-alanine-D-alanine ligase (reversible), EC 6.3.2.4
   2 D-Alanine + ATP ⇌ ADP + D-Alanyl-D-alanine + H+ + Phosphate  (cytosol)
   Genes: RUM_RS04680

59. UDP-N-acetylmuramoyl-L-alanyl-D-glutamyl-meso-2,6-diaminopimeloyl-D-alanyl-D-alanine synthetase, EC 6.3.2.10
   D-Alanyl-D-alanine + ATP + UDP-N-acetylmuramoyl-L-alanyl-D-gamma-glutamyl-meso-2,6-diaminopimelate → ADP + H+ + Phosphate + UDP-N-acetylmuramoyl-L-alanyl-D-glutamyl-meso-2,6-diaminopimeloyl-D-alanyl-D-alanine  (cytosol)
   Genes: RUM_RS07315

60. Phospho-N-acetylmuramoyl-pentapeptide-transferase (meso-2,6-diaminopimelate), EC 2.7.8.13
   Undecaprenyl phosphate + UDP-N-acetylmuramoyl-L-alanyl-D-glutamyl-meso-2,6-diaminopimeloyl-D-alanyl-D-alanine → Undecaprenyl-diphospho-N-acetylmuramoyl-L-alanyl-D-glutamyl-meso-2,6-diaminopimeloyl-D-alanyl-D-alanine + UMP  (cytosol)
   Genes: WP_015558504.1

61. UDP-N-acetylglucosamine-N-acetylmuramyl-(pentapeptide)pyrophosphoryl-undecaprenol N-acetylglucosamine transferase, EC 2.4.1.227
   UDP-N-acetyl-D-glucosamine + Undecaprenyl-diphospho-N-acetylmuramoyl-L-alanyl-D-glutamyl-meso-2,6-diaminopimeloyl-D-alanyl-D-alanine → H+ + Undecaprenyl-diphospho-N-acetylmuramoyl-(N-acetylglucosamine)-L-ala-D-glu-meso-2,6-diaminopimeloyl-D-ala-D-ala + UDP  (cytosol)
   Genes: murG

62. Fatty-acid-CoA ligase (decanoate transport via vectoral Co-A coupling)
   ATP [cytosol] + Coenzyme A [cytosol] + Decanoate (n-C10:0) [periplasm] + H+ [periplasm] → AMP [cytosol] + Decanoyl-CoA (n-C10:0CoA) [cytosol] + H+ [cytosol] + Diphosphate [cytosol]
   Genes: RUM_RS00400 or RUM_RS02690 or RUM_RS06380 or RUM_RS10695

63. Fatty-acid-CoA thioesterase (decanoate), EC 3.1.2.2
   Decanoyl-CoA (n-C10:0CoA) + H2O → Coenzyme A + Decanoate (n-C10:0) + H+  (cytosol)

64. Fatty-acid-CoA ligase (dodecanoate transport via vectoral Co-A coupling)
   ATP [cytosol] + Coenzyme A [cytosol] + Dodecanoate (n-C12:0) [periplasm] + H+ [periplasm] → AMP [cytosol] + Dodecanoyl-CoA (n-C12:0CoA) [cytosol] + H+ [cytosol] + Diphosphate [cytosol]
   Genes: RUM_RS00400 or RUM_RS02690 or RUM_RS06380 or RUM_RS10695

65. Fatty-acid-CoA thioesterase (dodecanoate), EC 3.1.2.2
   Dodecanoyl-CoA (n-C12:0CoA) + H2O → Coenzyme A + Dodecanoate (n-C12:0) + H+  (cytosol)

66. Fatty-acid-CoA ligase (tetradecanoate transport via vectoral Co-A coupling)
   ATP [cytosol] + Coenzyme A [cytosol] + H+ [periplasm] + Tetradecanoate (n-C14:0) [periplasm] → AMP [cytosol] + H+ [cytosol] + Diphosphate [cytosol] + Tetradecanoyl-CoA (n-C14:0CoA) [cytosol]
   Genes: RUM_RS00400 or RUM_RS02690 or RUM_RS06380 or RUM_RS10695

67. Fatty-acid-CoA thioesterase (tetradecanoate), EC 3.1.2.2
   H2O + Tetradecanoyl-CoA (n-C14:0CoA) → Coenzyme A + H+ + Tetradecanoate (n-C14:0)  (cytosol)

68. Fatty-acid-CoA ligase (tetradecenoate transport via vectoral Co-A coupling)
   ATP [cytosol] + Coenzyme A [cytosol] + H+ [periplasm] + Tetradecenoate (n-C14:1) [periplasm] → AMP [cytosol] + H+ [cytosol] + Diphosphate [cytosol] + Tetradecenoyl-CoA (n-C14:1CoA) [cytosol]
   Genes: RUM_RS00400 or RUM_RS02690 or RUM_RS06380 or RUM_RS10695

69. Fatty-acid-CoA thioesterase (tetradecenoate)
   H2O + Tetradecenoyl-CoA (n-C14:1CoA) → Coenzyme A + H+ + Tetradecenoate (n-C14:1)  (cytosol)

70. Fatty-acid-CoA ligase (hexadecanoate transport via vectoral Co-A coupling)
   ATP [cytosol] + Coenzyme A [cytosol] + H+ [periplasm] + Hexadecanoate (n-C16:0) [periplasm] → AMP [cytosol] + H+ [cytosol] + Palmitoyl-CoA (n-C16:0CoA) [cytosol] + Diphosphate [cytosol]
   Genes: RUM_RS00400 or RUM_RS02690 or RUM_RS06380 or RUM_RS10695

71. Fatty-acid-CoA thioesterase (hexadecanoate), EC 3.1.2.22
   H2O + Palmitoyl-CoA (n-C16:0CoA) → Coenzyme A + H+ + Hexadecanoate (n-C16:0)  (cytosol)

72. Fatty-acid-CoA ligase (hexadecenoate transport via vectoral Co-A coupling)
   ATP [cytosol] + Coenzyme A [cytosol] + H+ [periplasm] + Hexadecenoate (n-C16:1) [periplasm] → AMP [cytosol] + H+ [cytosol] + Hexadecenoyl-CoA (n-C16:1CoA) [cytosol] + Diphosphate [cytosol]
   Genes: RUM_RS00400 or RUM_RS02690 or RUM_RS06380 or RUM_RS10695

73. Fatty-acid-CoA thioesterase (hexadecenoate)
   H2O + Hexadecenoyl-CoA (n-C16:1CoA) → Coenzyme A + H+ + Hexadecenoate (n-C16:1)  (cytosol)

74. Fatty-acid-CoA ligase (octadecanoate transport via vectoral Co-A coupling)
   ATP [cytosol] + Coenzyme A [cytosol] + H+ [periplasm] + Octadecanoate (n-C18:0) [periplasm] → AMP [cytosol] + H+ [cytosol] + Diphosphate [cytosol] + Stearoyl-CoA (n-C18:0CoA) [cytosol]
   Genes: RUM_RS00400 or RUM_RS02690 or RUM_RS06380 or RUM_RS10695

75. Fatty-acid-CoA ligase (octadecenoate transport via vectoral Co-A coupling)
   ATP [cytosol] + Coenzyme A [cytosol] + H+ [periplasm] + Octadecenoate (n-C18:1) [periplasm] → AMP [cytosol] + H+ [cytosol] + Octadecenoyl-CoA (n-C18:1CoA) [cytosol] + Diphosphate [cytosol]
   Genes: RUM_RS00400 or RUM_RS02690 or RUM_RS06380 or RUM_RS10695

76. Fatty-acid-CoA thioesterase (octadecenoate)
   H2O + Octadecenoyl-CoA (n-C18:1CoA) → Coenzyme A + H+ + Octadecenoate (n-C18:1)  (cytosol)

77. Fatty-acid-CoA ligase (hexanoate transport via vectoral Co-A coupling)
   ATP [cytosol] + Coenzyme A [cytosol] + H+ [periplasm] + Hexanoate (n-C6:0) [periplasm] → AMP [cytosol] + H+ [cytosol] + Hexanoyl-CoA (n-C6:0CoA) [cytosol] + Diphosphate [cytosol]
   Genes: RUM_RS00400 or RUM_RS02690 or RUM_RS06380 or RUM_RS10695

78. Fatty-acid-CoA ligase (octanoate transport via vectoral Co-A coupling)
   ATP [cytosol] + Coenzyme A [cytosol] + H+ [periplasm] + Octanoate (n-C8:0) [periplasm] → AMP [cytosol] + H+ [cytosol] + Octanoyl-CoA (n-C8:0CoA) [cytosol] + Diphosphate [cytosol]
   Genes: RUM_RS00400 or RUM_RS02690 or RUM_RS06380 or RUM_RS10695

79. Fatty-acid-CoA thioesterase (octanoate)
   H2O + Octanoyl-CoA (n-C8:0CoA) → Coenzyme A + H+ + Octanoate (n-C8:0)  (cytosol)

80. Glucosamine-1-phosphate N-acetyltransferase, EC 2.3.1.157
   Acetyl-CoA + D-Glucosamine 1-phosphate → N-Acetyl-D-glucosamine 1-phosphate + Coenzyme A + H+  (cytosol)
   Genes: glmU

81. UDP-N-acetylglucosamine diphosphorylase, EC 2.7.7.23
   N-Acetyl-D-glucosamine 1-phosphate + H+ + UTP → Diphosphate + UDP-N-acetyl-D-glucosamine  (cytosol)
   Genes: RUM_RS10730 or glmU

82. UDP-N-acetylglucosamine 1-carboxyvinyltransferase, EC 2.5.1.7
   Phosphoenolpyruvate + UDP-N-acetyl-D-glucosamine → Phosphate + UDP-N-acetyl-3-O-(1-carboxyvinyl)-D-glucosamine  (cytosol)
   Genes: murA or RUM_RS01020

83. UDP-N-acetylenolpyruvoylglucosamine reductase, EC 1.3.1.98
   H+ + Nicotinamide adenine dinucleotide phosphate - reduced + UDP-N-acetyl-3-O-(1-carboxyvinyl)-D-glucosamine → Nicotinamide adenine dinucleotide phosphate + UDP-N-acetylmuramate  (cytosol)
   Genes: murB

84. UDP-N-acetylmuramoyl-L-alanine synthetase, EC 6.3.2.8
   L-Alanine + ATP + UDP-N-acetylmuramate → ADP + H+ + Phosphate + UDP-N-acetylmuramoyl-L-alanine  (cytosol)
   Genes: murC

85. UDP-N-acetylmuramoyl-L-alanyl-D-glutamate synthetase, EC 6.3.2.9
   ATP + D-Glutamate + UDP-N-acetylmuramoyl-L-alanine → ADP + H+ + Phosphate + UDP-N-acetylmuramoyl-L-alanyl-D-glutamate  (cytosol)
   Genes: murD

86. UDP-N-acetylmuramoyl-L-alanyl-D-glutamyl-meso-2,6-diaminopimelate synthetase, EC 6.3.2.13
   Meso-2,6-Diaminoheptanedioate + ATP + UDP-N-acetylmuramoyl-L-alanyl-D-glutamate → ADP + H+ + Phosphate + UDP-N-acetylmuramoyl-L-alanyl-D-gamma-glutamyl-meso-2,6-diaminopimelate  (cytosol)
   Genes: RUM_RS07310

87. Alpha-D-glucose cytidylyltransferase, EC 2.7.7.33
   CTP + D-Glucose 1-phosphate + H+ ⇌ Diphosphate + CDP-glucose  (cytosol)

88. CDP glucose 4 6 dehydratase, EC 4.2.1.45
   CDP-glucose → H2O + CDP-4-dehydro-6-deoxy-D-glucose  (cytosol)

89. CDP 4 dehydro 6 deoxyglucose reductase
   H+ + Nicotinamide adenine dinucleotide - reduced + CDP-4-dehydro-6-deoxy-D-glucose → H2O + Nicotinamide adenine dinucleotide + CDP-4-dehydro-3-6-dideoxy-D-glucose  (cytosol)

90. CDP abequose synthase
   H+ + Nicotinamide adenine dinucleotide - reduced + CDP-4-dehydro-3-6-dideoxy-D-glucose → Nicotinamide adenine dinucleotide + CDP-abequose  (cytosol)

91. Glucose-1-phosphate thymidylyltransferase, EC 2.7.7.24
   DTTP + D-Glucose 1-phosphate + H+ → DTDPglucose + Diphosphate  (cytosol)
   Genes: rfbA or RUM_RS00935

92. DTDPglucose 4,6-dehydratase, EC 4.2.1.46
   DTDPglucose → DTDP-4-dehydro-6-deoxy-D-glucose + H2O  (cytosol)
   Genes: rfbB or RUM_RS00940 or WP_081460083.1

93. DTDP-4-dehydrorhamnose 3,5-epimerase, EC 5.1.3.13
   DTDP-4-dehydro-6-deoxy-D-glucose → DTDP-4-dehydro-6-deoxy-L-mannose  (cytosol)
   Genes: rfbC

94. DTDP-4-dehydrorhamnose reductase, EC 1.1.1.133
   DTDP-4-dehydro-6-deoxy-L-mannose + H+ + Nicotinamide adenine dinucleotide phosphate - reduced → DTDP-L-rhamnose + Nicotinamide adenine dinucleotide phosphate  (cytosol)
   Genes: rfbD

95. Glutamine-fructose-6-phosphate transaminase, EC 2.6.1.16
   D-Fructose 6-phosphate + L-Glutamine → D-Glucosamine 6-phosphate + L-Glutamate  (cytosol)
   Genes: glmS

96. Phosphoglucosamine mutase, EC 5.4.2.10
   D-Glucosamine 1-phosphate ⇌ D-Glucosamine 6-phosphate  (cytosol)
   Genes: glmM

97. Glutamate racemase, EC 5.1.1.3
   D-Glutamate ⇌ L-Glutamate  (cytosol)
   Genes: murI

98. Murein D,D-carboxypeptidase (murein5p3p) (periplasm), EC 3.4.16.4
   H2O + Two linked disacharide pentapeptide and tripeptide murein units (uncrosslinked, middle of chain) → D-Alanine + Two linked disacharide tetrapeptide and tripeptide murein units (uncrosslinked, middle of chain)  (extracellular space)
   Genes: WP_081459953.1 or WP_081460038.1

99. Murein polymerizing transglycosylase
   2 Undecaprenyl-diphospho-N-acetylmuramoyl-(N-acetylglucosamine)-L-ala-D-glu-meso-2,6-diaminopimeloyl-D-ala-D-ala → 2 H+ + Two linked disacharide pentapeptide murein units (uncrosslinked, middle of chain) + 2 Undecaprenyl diphosphate  (extracellular space)
   Genes: RUM_RS02350

100. Murein crosslinking transpeptidase 1A:(A2pm->D-ala) (periplasm)
   Two linked disacharide pentapeptide murein units (uncrosslinked, middle of chain) → D-Alanine + Two disacharide linked murein units, pentapeptide crosslinked tetrapeptide (A2pm->D-ala) (middle of chain)  (extracellular space)
   Genes: RUM_RS02350

101. Murein D,D-carboxypeptidase (murein5px4p) (periplasm), EC 3.4.16.4
   H2O + Two disacharide linked murein units, pentapeptide crosslinked tetrapeptide (A2pm->D-ala) (middle of chain) → D-Alanine + Two disacharide linked murein units, tetrapeptide corsslinked tetrapeptide (A2pm->D-ala) (middle of chain)  (extracellular space)
   Genes: WP_081459953.1 or WP_081460038.1

102. Murein crosslinking transpeptidase 1B:(A2pm->A2pm) (periplasm)
   Two linked disacharide pentapeptide murein units (uncrosslinked, middle of chain) → D-Alanyl-D-alanine + Two disacharide linked murein units, pentapeptide corsslinked tripeptide (A2pm->A2pm) (middle of chain)  (extracellular space)
   Genes: RUM_RS02350

103. Murein D,D-carboxypeptidase (murein5p5p) (periplasm), EC 3.4.16.4
   H2O + Two linked disacharide pentapeptide murein units (uncrosslinked, middle of chain) → D-Alanine + Two linked disacharide pentapeptide and tetrapeptide murein units (uncrosslinked, middle of chain)  (extracellular space)
   Genes: WP_081459953.1 or WP_081460038.1

104. Murein D,D-carboxypeptidase (murein5p4p) (periplasm), EC 3.4.16.4
   H2O + Two linked disacharide pentapeptide and tetrapeptide murein units (uncrosslinked, middle of chain) → D-Alanine + Two linked disacharide tetrapeptide murein units (uncrosslinked, middle of chain)  (extracellular space)
   Genes: WP_081459953.1 or WP_081460038.1

105. Murein polymerizing transglycosylase 2 (three linked units)
   Two linked disacharide pentapeptide murein units (uncrosslinked, middle of chain) + Undecaprenyl-diphospho-N-acetylmuramoyl-(N-acetylglucosamine)-L-ala-D-glu-meso-2,6-diaminopimeloyl-D-ala-D-ala → H+ + Three linked disacharide pentapeptide murein units (uncrosslinked, middle of chain) + Undecaprenyl diphosphate  (extracellular space)
   Genes: RUM_RS02350

106. Murein crosslinking transpeptidase 1A:(A2pm->D-ala) (periplasm)
   Three linked disacharide pentapeptide murein units (uncrosslinked, middle of chain) → 2 D-Alanine + Three disacharide linked murein units (pentapeptide crosslinked tetrapeptide (A2pm->D-ala) tetrapeptide corsslinked tetrapeptide (A2pm->D-ala)) (middle of chain)  (extracellular space)
   Genes: RUM_RS02350

107. Murein D,D-carboxypeptidase (murein5px4px4p) (periplasm), EC 3.4.16.4
   H2O + Three disacharide linked murein units (pentapeptide crosslinked tetrapeptide (A2pm->D-ala) tetrapeptide corsslinked tetrapeptide (A2pm->D-ala)) (middle of chain) → D-Alanine + Three disacharide linked murein units (tetrapeptide crosslinked tetrapeptide (A2pm->D-ala) & tetrapeptide corsslinked tetrapeptide (A2pm->D-ala)) (middle of chain)  (extracellular space)
   Genes: WP_081459953.1 or WP_081460038.1

108. Undecaprenyl-diphosphatase (periplasm)
   H2O + Undecaprenyl diphosphate → H+ + Phosphate + Undecaprenyl phosphate  (extracellular space)
   Genes: RUM_RS10775

109. O-antigen Acetyl-Transferase
   Acetyl-CoA + Undecaprenyl diphosphate galactose-rhamnose-mannose-abequose → Coenzyme A + Undecaprenyl diphosphate galactose-rhamnose-mannose-abequose-acetyl  (cytosol)

110. Undecaprenyl-diphosphatase
   H2O + Undecaprenyl diphosphate → H+ + Phosphate + Undecaprenyl phosphate  (cytosol)
   Genes: RUM_RS08165 or RUM_RS10775

111. UDPglucose 6-dehydrogenase, EC 1.1.1.22
   H2O + 2 Nicotinamide adenine dinucleotide + UDPglucose → 3 H+ + 2 Nicotinamide adenine dinucleotide - reduced + UDP-D-glucuronate  (cytosol)
   Genes: RUM_RS04620

112. GDP-mannose phyrophosphatase, EC 3.6.1.21
   GDP-D-mannose + H2O → GMP + 2 H+ + D-Mannose 1-phosphate  (cytosol)

113. Mannose-1-phosphate guanylyltransferase (GDP), EC 2.7.7.22
   GDP + H+ + D-Mannose 1-phosphate → GDP-D-mannose + Phosphate  (cytosol)
   Genes: RUM_RS01525 or RUM_RS03725

Genes: RUM_RS00980, fabG, WP_041326554.1, fabF, RUM_RS11475, WP_081459923.1, RUM_RS00400, RUM_RS04680, fabK, RUM_RS02690, RUM_RS06380, RUM_RS10695, glmU, rfbA, RUM_RS00935, glmS, murI, RUM_RS01525, RUM_RS03725, RUM_RS02350, WP_081459953.1, WP_081460038.1, WP_015558504.1, glmM, rfbC, rfbD, rfbB, RUM_RS00940, WP_081460083.1, RUM_RS07310, murA, RUM_RS01020, RUM_RS10730, murG, murD, murC, murB, RUM_RS08165, RUM_RS10775, RUM_RS04620, RUM_RS07315

Subsystem: Cell Envelope Biosynthesis